Transport in Lacticaseibacillus rhamnosus (part 1 of 2)
Subsystem of Lactobacillus rhamnosus strain CNCM-I-3698 (Tjmoutinho/Lactobacillus), a genome-scale metabolic model of Lacticaseibacillus rhamnosus. It holds 112 reactions and 115 genes.
The model file names no subsystems; reactions are grouped by the subsystem or pathway that their identifiers have in BiGG, VMH, KEGG or MetaCyc, so a group may be only a fragment of its pathway.

1. hydrogenase (ubiquinone-8: 2 protons) (rxn10118_c), EC 1.18.99.1
   2 H+ [cytosol] + H2 [cytosol] + Ubiquinone-8 [cytosol] → 2 H+ [extracellular] + Ubiquinol-8 [cytosol]
   Genes: 47715__SBML_DOTZSBML_DOT__peg_._154 or 47715__SBML_DOTZSBML_DOT__peg_._2896 or 47715__SBML_DOTZSBML_DOT__peg_._2897

2. L-methionine R-oxide transport via ABC system (rxn05614_c)
   H2O [cytosol] + ATP [cytosol] + L-methionine R-oxide [extracellular] → ADP [cytosol] + Phosphate [cytosol] + H+ [cytosol] + L-methionine R-oxide [cytosol]
   Genes: (47715__SBML_DOTZSBML_DOT__peg_._1297 or 47715__SBML_DOTZSBML_DOT__peg_._1299 or 47715__SBML_DOTZSBML_DOT__peg_._1952 or 47715__SBML_DOTZSBML_DOT__peg_._2856) and 47715__SBML_DOTZSBML_DOT__peg_._1301

3. Lead (Pb+2) ABC transporter (rxn10344_c)
   H2O [cytosol] + ATP [cytosol] + Pb [cytosol] → ADP [cytosol] + Phosphate [cytosol] + H+ [cytosol] + Pb [extracellular]
   Genes: 47715__SBML_DOTZSBML_DOT__peg_._1007 or 47715__SBML_DOTZSBML_DOT__peg_._1869

4. glycine transport in/out via proton symport (rxn05582_c), EC 2.A.3.1.-
   Glycine [extracellular] + H+ [extracellular] ⇌ Glycine [cytosol] + H+ [cytosol]
   Genes: 47715__SBML_DOTZSBML_DOT__peg_._2295

5. oligopeptide-transporting ATPase (rxn05542_c), EC 3.6.3.23, 3.A.1.5.-
   H2O [cytosol] + ATP [cytosol] + L-alanylglycine [extracellular] → ADP [cytosol] + Phosphate [cytosol] + H+ [cytosol] + L-alanylglycine [cytosol]
   Genes: (47715__SBML_DOTZSBML_DOT__peg_._17 or 47715__SBML_DOTZSBML_DOT__peg_._2068 or 47715__SBML_DOTZSBML_DOT__peg_._864) or (47715__SBML_DOTZSBML_DOT__peg_._19 or 47715__SBML_DOTZSBML_DOT__peg_._2065 or 47715__SBML_DOTZSBML_DOT__peg_._862) or (47715__SBML_DOTZSBML_DOT__peg_._18 or 47715__SBML_DOTZSBML_DOT__peg_._2067 or 47715__SBML_DOTZSBML_DOT__peg_._865) or (47715__SBML_DOTZSBML_DOT__peg_._1328 or 47715__SBML_DOTZSBML_DOT__peg_._1633 or 47715__SBML_DOTZSBML_DOT__peg_._1802 or 47715__SBML_DOTZSBML_DOT__peg_._21 or 47715__SBML_DOTZSBML_DOT__peg_._2747 or 47715__SBML_DOTZSBML_DOT__peg_._2748 or 47715__SBML_DOTZSBML_DOT__peg_._2749 or 47715__SBML_DOTZSBML_DOT__peg_._861)

6. Dipeptide transport via ABC system (ala-thr) (rxn05545_c), EC 3.A.1.5.-
   H2O [cytosol] + ATP [cytosol] + ala-L-Thr-L [extracellular] → ADP [cytosol] + Phosphate [cytosol] + H+ [cytosol] + ala-L-Thr-L [cytosol]
   Genes: (47715__SBML_DOTZSBML_DOT__peg_._17 or 47715__SBML_DOTZSBML_DOT__peg_._2068 or 47715__SBML_DOTZSBML_DOT__peg_._864) or (47715__SBML_DOTZSBML_DOT__peg_._19 or 47715__SBML_DOTZSBML_DOT__peg_._2065 or 47715__SBML_DOTZSBML_DOT__peg_._862) or (47715__SBML_DOTZSBML_DOT__peg_._18 or 47715__SBML_DOTZSBML_DOT__peg_._2067 or 47715__SBML_DOTZSBML_DOT__peg_._865) or (47715__SBML_DOTZSBML_DOT__peg_._1328 or 47715__SBML_DOTZSBML_DOT__peg_._1633 or 47715__SBML_DOTZSBML_DOT__peg_._1802 or 47715__SBML_DOTZSBML_DOT__peg_._21 or 47715__SBML_DOTZSBML_DOT__peg_._2747 or 47715__SBML_DOTZSBML_DOT__peg_._2748 or 47715__SBML_DOTZSBML_DOT__peg_._2749 or 47715__SBML_DOTZSBML_DOT__peg_._861)

7. Dipeptide transport via ABC system (ala-glu) (rxn05541_c), EC 3.A.1.5.-
   H2O [cytosol] + ATP [cytosol] + ala-L-glu-L [extracellular] → ADP [cytosol] + Phosphate [cytosol] + H+ [cytosol] + ala-L-glu-L [cytosol]
   Genes: (47715__SBML_DOTZSBML_DOT__peg_._17 or 47715__SBML_DOTZSBML_DOT__peg_._2068 or 47715__SBML_DOTZSBML_DOT__peg_._864) or (47715__SBML_DOTZSBML_DOT__peg_._19 or 47715__SBML_DOTZSBML_DOT__peg_._2065 or 47715__SBML_DOTZSBML_DOT__peg_._862) or (47715__SBML_DOTZSBML_DOT__peg_._18 or 47715__SBML_DOTZSBML_DOT__peg_._2067 or 47715__SBML_DOTZSBML_DOT__peg_._865) or (47715__SBML_DOTZSBML_DOT__peg_._1328 or 47715__SBML_DOTZSBML_DOT__peg_._1633 or 47715__SBML_DOTZSBML_DOT__peg_._1802 or 47715__SBML_DOTZSBML_DOT__peg_._21 or 47715__SBML_DOTZSBML_DOT__peg_._2747 or 47715__SBML_DOTZSBML_DOT__peg_._2748 or 47715__SBML_DOTZSBML_DOT__peg_._2749 or 47715__SBML_DOTZSBML_DOT__peg_._861)

8. salicin transport via PEP:Pyr PTS (rxn05647_c)
   Phosphoenolpyruvate [cytosol] + Salicin [extracellular] ⇌ Pyruvate [cytosol] + Salicin-6P [cytosol]
   Genes: (47715__SBML_DOTZSBML_DOT__peg_._1024 or 47715__SBML_DOTZSBML_DOT__peg_._2436) and (47715__SBML_DOTZSBML_DOT__peg_._1215 or 47715__SBML_DOTZSBML_DOT__peg_._1216 or 47715__SBML_DOTZSBML_DOT__peg_._143 or 47715__SBML_DOTZSBML_DOT__peg_._2003) and (47715__SBML_DOTZSBML_DOT__peg_._1215 or 47715__SBML_DOTZSBML_DOT__peg_._1216 or 47715__SBML_DOTZSBML_DOT__peg_._143 or 47715__SBML_DOTZSBML_DOT__peg_._2003) and (47715__SBML_DOTZSBML_DOT__peg_._1215 or 47715__SBML_DOTZSBML_DOT__peg_._1216 or 47715__SBML_DOTZSBML_DOT__peg_._143 or 47715__SBML_DOTZSBML_DOT__peg_._2003)

9. D-glucosamine transport via PEP:Pyr PTS (rxn05569_c)
   Phosphoenolpyruvate [cytosol] + GLUM [extracellular] ⇌ Pyruvate [cytosol] + D-Glucosamine phosphate [cytosol]
   Genes: 47715__SBML_DOTZSBML_DOT__peg_._1024 or 47715__SBML_DOTZSBML_DOT__peg_._2436

10. D-fructose transport via PEP:Pyr PTS (rxn05560_c)
   Phosphoenolpyruvate [cytosol] + D-Fructose [extracellular] ⇌ Pyruvate [cytosol] + D-fructose-1-phosphate [cytosol]
   Genes: (47715__SBML_DOTZSBML_DOT__peg_._1024 or 47715__SBML_DOTZSBML_DOT__peg_._2436) and (47715__SBML_DOTZSBML_DOT__peg_._1458 or 47715__SBML_DOTZSBML_DOT__peg_._1987) and (47715__SBML_DOTZSBML_DOT__peg_._1458 or 47715__SBML_DOTZSBML_DOT__peg_._1987) and 47715__SBML_DOTZSBML_DOT__peg_._1458

11. mannitol transport via PEP:Pyr PTS (rxn05617_c)
   Phosphoenolpyruvate [cytosol] + D-Mannitol [extracellular] ⇌ Pyruvate [cytosol] + D-mannitol-1-phosphate [cytosol]
   Genes: (47715__SBML_DOTZSBML_DOT__peg_._1024 or 47715__SBML_DOTZSBML_DOT__peg_._2436) and 47715__SBML_DOTZSBML_DOT__peg_._2835 and 47715__SBML_DOTZSBML_DOT__peg_._2837 and 47715__SBML_DOTZSBML_DOT__peg_._2837

12. maltose transport via PEP:Pyr PTS (rxn05607_c)
   Phosphoenolpyruvate [cytosol] + Maltose [extracellular] ⇌ Pyruvate [cytosol] + maltose-6-phosphate [cytosol]
   Genes: (47715__SBML_DOTZSBML_DOT__peg_._1024 or 47715__SBML_DOTZSBML_DOT__peg_._2436) and (47715__SBML_DOTZSBML_DOT__peg_._1992 or 47715__SBML_DOTZSBML_DOT__peg_._2658) and (47715__SBML_DOTZSBML_DOT__peg_._1992 or 47715__SBML_DOTZSBML_DOT__peg_._2658)

13. sucrose transport via PEP:Pyr PTS (rxn05655_c)
   Phosphoenolpyruvate [cytosol] + Sucrose [extracellular] ⇌ Pyruvate [cytosol] + 6-Phosphosucrose [cytosol]
   Genes: (47715__SBML_DOTZSBML_DOT__peg_._1024 or 47715__SBML_DOTZSBML_DOT__peg_._2436) and 47715__SBML_DOTZSBML_DOT__peg_._58 and 47715__SBML_DOTZSBML_DOT__peg_._58

14. Galactitol transport via PEP:Pyr PTS (rxn05567_c)
   Phosphoenolpyruvate [cytosol] + Dulcose [extracellular] ⇌ Pyruvate [cytosol] + Galactitol 1-phosphate [cytosol]
   Genes: (47715__SBML_DOTZSBML_DOT__peg_._1024 or 47715__SBML_DOTZSBML_DOT__peg_._2436) and (47715__SBML_DOTZSBML_DOT__peg_._1693 or 47715__SBML_DOTZSBML_DOT__peg_._2616)

15. N-Acetyl-D-glucosamine transport via PEP:Pyr PTS (rxn05485_c)
   Phosphoenolpyruvate [cytosol] + N-Acetyl-D-glucosamine [extracellular] ⇌ Pyruvate [cytosol] + N-Acetyl-D-glucosamine 6-phosphate [cytosol]
   Genes: 47715__SBML_DOTZSBML_DOT__peg_._1024 or 47715__SBML_DOTZSBML_DOT__peg_._2436

16. arbutin transport via PEP:Pyr PTS (rxn05501_c)
   Phosphoenolpyruvate [cytosol] + Ursin [extracellular] ⇌ Pyruvate [cytosol] + Arbutin-6P [cytosol]
   Genes: (47715__SBML_DOTZSBML_DOT__peg_._1024 or 47715__SBML_DOTZSBML_DOT__peg_._2436) and (47715__SBML_DOTZSBML_DOT__peg_._1215 or 47715__SBML_DOTZSBML_DOT__peg_._1216 or 47715__SBML_DOTZSBML_DOT__peg_._143 or 47715__SBML_DOTZSBML_DOT__peg_._2003) and (47715__SBML_DOTZSBML_DOT__peg_._1215 or 47715__SBML_DOTZSBML_DOT__peg_._1216 or 47715__SBML_DOTZSBML_DOT__peg_._143 or 47715__SBML_DOTZSBML_DOT__peg_._2003) and (47715__SBML_DOTZSBML_DOT__peg_._1215 or 47715__SBML_DOTZSBML_DOT__peg_._1216 or 47715__SBML_DOTZSBML_DOT__peg_._143 or 47715__SBML_DOTZSBML_DOT__peg_._2003)

17. Lactose transport via PEP:Pyr PTS (rxn10865_c)
   Phosphoenolpyruvate [cytosol] + LACT [extracellular] ⇌ Pyruvate [cytosol] + Lactose-6-phosphate [cytosol]
   Genes: (47715__SBML_DOTZSBML_DOT__peg_._1614 or 47715__SBML_DOTZSBML_DOT__peg_._1615 or 47715__SBML_DOTZSBML_DOT__peg_._2369 or 47715__SBML_DOTZSBML_DOT__peg_._2446) or (47715__SBML_DOTZSBML_DOT__peg_._1612 or 47715__SBML_DOTZSBML_DOT__peg_._2371 or 47715__SBML_DOTZSBML_DOT__peg_._2444) or (47715__SBML_DOTZSBML_DOT__peg_._1614 or 47715__SBML_DOTZSBML_DOT__peg_._1615 or 47715__SBML_DOTZSBML_DOT__peg_._2369 or 47715__SBML_DOTZSBML_DOT__peg_._2446)

18. D-sorbitol transport via PEP:Pyr PTS (rxn10184_c)
   Phosphoenolpyruvate [cytosol] + Sorbitol [extracellular] ⇌ Pyruvate [cytosol] + Sorbitol 6-phosphate [cytosol]
   Genes: (47715__SBML_DOTZSBML_DOT__peg_._1024 or 47715__SBML_DOTZSBML_DOT__peg_._2436) and 47715__SBML_DOTZSBML_DOT__peg_._2675 and 47715__SBML_DOTZSBML_DOT__peg_._2677

19. D-mannose transport via PEP:Pyr PTS (rxn05610_c)
   Phosphoenolpyruvate [cytosol] + D-Mannose [extracellular] ⇌ Pyruvate [cytosol] + D-mannose-6-phosphate [cytosol]
   Genes: 47715__SBML_DOTZSBML_DOT__peg_._2781 or ((47715__SBML_DOTZSBML_DOT__peg_._1024 or 47715__SBML_DOTZSBML_DOT__peg_._2436) and (47715__SBML_DOTZSBML_DOT__peg_._1960 or 47715__SBML_DOTZSBML_DOT__peg_._2783) and 47715__SBML_DOTZSBML_DOT__peg_._2782 and 47715__SBML_DOTZSBML_DOT__peg_._2783)

20. D-glucose transport via PEP:Pyr PTS (rxn05226_c)
   D-Glucose [extracellular] + Phosphoenolpyruvate [cytosol] ⇌ Pyruvate [cytosol] + D-glucose-6-phosphate [cytosol]
   Genes: (47715__SBML_DOTZSBML_DOT__peg_._1024 or 47715__SBML_DOTZSBML_DOT__peg_._2436) or ((47715__SBML_DOTZSBML_DOT__peg_._1992 or 47715__SBML_DOTZSBML_DOT__peg_._2658) and (47715__SBML_DOTZSBML_DOT__peg_._1992 or 47715__SBML_DOTZSBML_DOT__peg_._2658))

21. trehalose transport via PEP:Pyr PTS (rxn02005_c)
   Phosphoenolpyruvate [cytosol] + TRHL [extracellular] ⇌ Pyruvate [cytosol] + Trehalose 6-phosphate [cytosol]
   Genes: (47715__SBML_DOTZSBML_DOT__peg_._1024 or 47715__SBML_DOTZSBML_DOT__peg_._2436) and 47715__SBML_DOTZSBML_DOT__peg_._1114 and 47715__SBML_DOTZSBML_DOT__peg_._1114

22. cellobiose transport via PEP:Pyr PTS (rxn05518_c)
   Phosphoenolpyruvate [cytosol] + CELB [extracellular] ⇌ Pyruvate [cytosol] + cellobiose 6-phoshate [cytosol]
   Genes: ((47715__SBML_DOTZSBML_DOT__peg_._1840 or 47715__SBML_DOTZSBML_DOT__peg_._2768 or 47715__SBML_DOTZSBML_DOT__peg_._35) and (47715__SBML_DOTZSBML_DOT__peg_._1842 or 47715__SBML_DOTZSBML_DOT__peg_._2771 or 47715__SBML_DOTZSBML_DOT__peg_._31)) or (47715__SBML_DOTZSBML_DOT__peg_._1843 or 47715__SBML_DOTZSBML_DOT__peg_._195 or 47715__SBML_DOTZSBML_DOT__peg_._2770)

23. Cadmium-translocating P-type ATPase (rxn05516_c), EC 3.6.3.3, 3.6.3.46, 3.A.3.-.-
   H2O [cytosol] + ATP [cytosol] + Cd2+ [cytosol] → ADP [cytosol] + Phosphate [cytosol] + H+ [cytosol] + Cd2+ [extracellular]
   Genes: 47715__SBML_DOTZSBML_DOT__peg_._1007 or 47715__SBML_DOTZSBML_DOT__peg_._1869

24. ATP phosphohydrolase (glycerol-3-phosphate-importing) (rxn05158_c), EC 3.6.3.20, 7.6.2.j
   H2O [cytosol] + ATP [cytosol] + Glycerol-3-phosphate [extracellular] → ADP [cytosol] + Phosphate [cytosol] + H+ [cytosol] + Glycerol-3-phosphate [cytosol]
   Genes: 47715__SBML_DOTZSBML_DOT__peg_._2717 or 47715__SBML_DOTZSBML_DOT__peg_._2715 or 47715__SBML_DOTZSBML_DOT__peg_._2716

25. H2Ot5 (rxn05319_c)
   H2O [cytosol] → H2O [extracellular]

26. oligopeptide-transporting ATPase (rxn05539_c), EC 3.6.3.23, 3.A.1.5.-
   H2O [cytosol] + ATP [cytosol] + Cys-Gly [extracellular] → ADP [cytosol] + Phosphate [cytosol] + H+ [cytosol] + Cys-Gly [cytosol]
   Genes: (47715__SBML_DOTZSBML_DOT__peg_._17 or 47715__SBML_DOTZSBML_DOT__peg_._2068 or 47715__SBML_DOTZSBML_DOT__peg_._864) or (47715__SBML_DOTZSBML_DOT__peg_._19 or 47715__SBML_DOTZSBML_DOT__peg_._2065 or 47715__SBML_DOTZSBML_DOT__peg_._862) or (47715__SBML_DOTZSBML_DOT__peg_._18 or 47715__SBML_DOTZSBML_DOT__peg_._2067 or 47715__SBML_DOTZSBML_DOT__peg_._865) or (47715__SBML_DOTZSBML_DOT__peg_._1328 or 47715__SBML_DOTZSBML_DOT__peg_._1633 or 47715__SBML_DOTZSBML_DOT__peg_._1802 or 47715__SBML_DOTZSBML_DOT__peg_._21 or 47715__SBML_DOTZSBML_DOT__peg_._2747 or 47715__SBML_DOTZSBML_DOT__peg_._2748 or 47715__SBML_DOTZSBML_DOT__peg_._2749 or 47715__SBML_DOTZSBML_DOT__peg_._861)

27. D-gluconate transport via proton symport, reversible (rxn05571_c)
   H+ [extracellular] + GLCN [extracellular] ⇌ H+ [cytosol] + GLCN [cytosol]
   Genes: 47715__SBML_DOTZSBML_DOT__peg_._1730

28. Ammonia transport via diffusion (rxn05466_c)
   NH3 [extracellular] ⇌ NH3 [cytosol]
   Genes: 47715__SBML_DOTZSBML_DOT__peg_._1139

29. hexanesulfonate transport via ABC system (rxn05585_c)
   H2O [cytosol] + ATP [cytosol] + hexanesulfonate [extracellular] → ADP [cytosol] + Phosphate [cytosol] + H+ [cytosol] + hexanesulfonate [cytosol]
   Genes: 47715__SBML_DOTZSBML_DOT__peg_._392

30. iron (II) transport via ABC system (rxn05555_c)
   H2O [cytosol] + ATP [cytosol] + Fe2+ [extracellular] → ADP [cytosol] + Phosphate [cytosol] + H+ [cytosol] + Fe2+ [cytosol]
   Genes: 47715__SBML_DOTZSBML_DOT__peg_._1083 or 47715__SBML_DOTZSBML_DOT__peg_._1084

31. oligopeptide-transporting ATPase (rxn05535_c), EC 3.6.3.23, 3.A.1.5.-
   H2O [cytosol] + ATP [cytosol] + Gly-Met [extracellular] → ADP [cytosol] + Phosphate [cytosol] + H+ [cytosol] + Gly-Met [cytosol]
   Genes: (47715__SBML_DOTZSBML_DOT__peg_._17 or 47715__SBML_DOTZSBML_DOT__peg_._2068 or 47715__SBML_DOTZSBML_DOT__peg_._864) or (47715__SBML_DOTZSBML_DOT__peg_._19 or 47715__SBML_DOTZSBML_DOT__peg_._2065 or 47715__SBML_DOTZSBML_DOT__peg_._862) or (47715__SBML_DOTZSBML_DOT__peg_._18 or 47715__SBML_DOTZSBML_DOT__peg_._2067 or 47715__SBML_DOTZSBML_DOT__peg_._865) or (47715__SBML_DOTZSBML_DOT__peg_._1328 or 47715__SBML_DOTZSBML_DOT__peg_._1633 or 47715__SBML_DOTZSBML_DOT__peg_._1802 or 47715__SBML_DOTZSBML_DOT__peg_._21 or 47715__SBML_DOTZSBML_DOT__peg_._2747 or 47715__SBML_DOTZSBML_DOT__peg_._2748 or 47715__SBML_DOTZSBML_DOT__peg_._2749 or 47715__SBML_DOTZSBML_DOT__peg_._861)

32. phosphate-transporting ATPase (rxn05145_c), EC 3.6.3.27, 3.A.1.7.-, 7.3.2.1
   H2O [cytosol] + ATP [cytosol] + Phosphate [extracellular] ⇌ ADP [cytosol] + 2 Phosphate [cytosol] + H+ [cytosol]
   Genes: (47715__SBML_DOTZSBML_DOT__peg_._1396 or 47715__SBML_DOTZSBML_DOT__peg_._2198) and (47715__SBML_DOTZSBML_DOT__peg_._2201 or 47715__SBML_DOTZSBML_DOT__peg_._2202) and 47715__SBML_DOTZSBML_DOT__peg_._2199 and 47715__SBML_DOTZSBML_DOT__peg_._2200

33. nonpolar-amino-acid-transporting ATPase (rxn05219_c), EC 3.6.3.22
   H2O [cytosol] + ATP [cytosol] + L-Methionine [extracellular] → ADP [cytosol] + Phosphate [cytosol] + L-Methionine [cytosol] + H+ [cytosol]
   Genes: (47715__SBML_DOTZSBML_DOT__peg_._1297 or 47715__SBML_DOTZSBML_DOT__peg_._1299 or 47715__SBML_DOTZSBML_DOT__peg_._1952 or 47715__SBML_DOTZSBML_DOT__peg_._2856) and 47715__SBML_DOTZSBML_DOT__peg_._1301

34. cytochrome oxidase bo3 (ubiquinol-8: 2.5 protons) (rxn10113_c)
   0.5 O2 [cytosol] + 2.5 H+ [cytosol] + Ubiquinol-8 [cytosol] → H2O [cytosol] + 2.5 H+ [extracellular] + Ubiquinone-8 [cytosol]
   Genes: (47715__SBML_DOTZSBML_DOT__peg_._153 or 47715__SBML_DOTZSBML_DOT__peg_._2896 or 47715__SBML_DOTZSBML_DOT__peg_._2897) and (47715__SBML_DOTZSBML_DOT__peg_._154 or 47715__SBML_DOTZSBML_DOT__peg_._2896 or 47715__SBML_DOTZSBML_DOT__peg_._2897)

35. Choline ABC transport (rxn05184_c)
   H2O [cytosol] + ATP [cytosol] + Choline sulfate [extracellular] → ADP [cytosol] + Phosphate [cytosol] + H+ [cytosol] + Choline sulfate [cytosol]
   Genes: 47715__SBML_DOTZSBML_DOT__peg_._2957

36. zinc transport via ABC system (rxn05150_c), EC 3.A.1.15.-, 7.2.2.s
   H2O [cytosol] + ATP [cytosol] + Zn2+ [extracellular] → ADP [cytosol] + Phosphate [cytosol] + Zn2+ [cytosol] + H+ [cytosol]
   Genes: 47715__SBML_DOTZSBML_DOT__peg_._1728

37. choline transport via ABC system (rxn05159_c)
   H2O [cytosol] + ATP [cytosol] + Choline [extracellular] → ADP [cytosol] + Phosphate [cytosol] + H+ [cytosol] + Choline [cytosol]
   Genes: 47715__SBML_DOTZSBML_DOT__peg_._2957

38. oligopeptide-transporting ATPase (rxn05533_c), EC 3.6.3.23, 3.A.1.5.-
   H2O [cytosol] + ATP [cytosol] + ala-L-asp-L [extracellular] → ADP [cytosol] + Phosphate [cytosol] + H+ [cytosol] + ala-L-asp-L [cytosol]
   Genes: (47715__SBML_DOTZSBML_DOT__peg_._17 or 47715__SBML_DOTZSBML_DOT__peg_._2068 or 47715__SBML_DOTZSBML_DOT__peg_._864) or (47715__SBML_DOTZSBML_DOT__peg_._19 or 47715__SBML_DOTZSBML_DOT__peg_._2065 or 47715__SBML_DOTZSBML_DOT__peg_._862) or (47715__SBML_DOTZSBML_DOT__peg_._18 or 47715__SBML_DOTZSBML_DOT__peg_._2067 or 47715__SBML_DOTZSBML_DOT__peg_._865) or (47715__SBML_DOTZSBML_DOT__peg_._1328 or 47715__SBML_DOTZSBML_DOT__peg_._1633 or 47715__SBML_DOTZSBML_DOT__peg_._1802 or 47715__SBML_DOTZSBML_DOT__peg_._21 or 47715__SBML_DOTZSBML_DOT__peg_._2747 or 47715__SBML_DOTZSBML_DOT__peg_._2748 or 47715__SBML_DOTZSBML_DOT__peg_._2749 or 47715__SBML_DOTZSBML_DOT__peg_._861)

39. melibiose transport in via symport (rxn05612_c)
   H+ [extracellular] + Melibiose [extracellular] ⇌ H+ [cytosol] + Melibiose [cytosol]
   Genes: 47715__SBML_DOTZSBML_DOT__peg_._1077

40. ethanesulfonate transport via ABC system (rxn05552_c)
   H2O [cytosol] + ATP [cytosol] + ethanesulfonate [extracellular] → ADP [cytosol] + Phosphate [cytosol] + H+ [cytosol] + ethanesulfonate [cytosol]
   Genes: 47715__SBML_DOTZSBML_DOT__peg_._392

41. ATP phosphohydrolase (taurine-importing) (rxn05172_c), EC 3.6.3.36, 3.A.1.17.-
   H2O [cytosol] + ATP [cytosol] + Taurine [extracellular] → ADP [cytosol] + Phosphate [cytosol] + H+ [cytosol] + Taurine [cytosol]
   Genes: 47715__SBML_DOTZSBML_DOT__peg_._392

42. Gly-Phe ABC transporters (rxn12850_c), EC 3.A.1.5.-
   H2O [cytosol] + ATP [cytosol] + Gly-Phe [extracellular] → ADP [cytosol] + Phosphate [cytosol] + H+ [cytosol] + Gly-Phe [cytosol]
   Genes: (47715__SBML_DOTZSBML_DOT__peg_._17 or 47715__SBML_DOTZSBML_DOT__peg_._2068 or 47715__SBML_DOTZSBML_DOT__peg_._864) or (47715__SBML_DOTZSBML_DOT__peg_._19 or 47715__SBML_DOTZSBML_DOT__peg_._2065 or 47715__SBML_DOTZSBML_DOT__peg_._862) or (47715__SBML_DOTZSBML_DOT__peg_._18 or 47715__SBML_DOTZSBML_DOT__peg_._2067 or 47715__SBML_DOTZSBML_DOT__peg_._865) or (47715__SBML_DOTZSBML_DOT__peg_._1328 or 47715__SBML_DOTZSBML_DOT__peg_._1633 or 47715__SBML_DOTZSBML_DOT__peg_._1802 or 47715__SBML_DOTZSBML_DOT__peg_._21 or 47715__SBML_DOTZSBML_DOT__peg_._2747 or 47715__SBML_DOTZSBML_DOT__peg_._2748 or 47715__SBML_DOTZSBML_DOT__peg_._2749 or 47715__SBML_DOTZSBML_DOT__peg_._861)

43. D-serine transport via proton symport (rxn05649_c), EC 2.A.3.1.-
   H+ [extracellular] + D-Serine [extracellular] ⇌ H+ [cytosol] + D-Serine [cytosol]
   Genes: 47715__SBML_DOTZSBML_DOT__peg_._2295

44. SERt2 (rxn05307_c), EC 2.A.42.-.-
   L-Serine [extracellular] + H+ [extracellular] ⇌ L-Serine [cytosol] + H+ [cytosol]
   Genes: 47715__SBML_DOTZSBML_DOT__peg_._2295

45. D-xylose transport in via proton symport (rxn05671_c)
   H+ [extracellular] + Xylose [extracellular] ⇌ H+ [cytosol] + Xylose [cytosol]
   Genes: 47715__SBML_DOTZSBML_DOT__peg_._1896

46. D-methionine transport via ABC system (rxn05183_c), EC 7.4.2.j
   H2O [cytosol] + ATP [cytosol] + D-Methionine [extracellular] → ADP [cytosol] + Phosphate [cytosol] + H+ [cytosol] + D-Methionine [cytosol]
   Genes: (47715__SBML_DOTZSBML_DOT__peg_._1297 or 47715__SBML_DOTZSBML_DOT__peg_._1299 or 47715__SBML_DOTZSBML_DOT__peg_._1952 or 47715__SBML_DOTZSBML_DOT__peg_._2856) and 47715__SBML_DOTZSBML_DOT__peg_._1301

47. Butyro-betaine ABC transport (rxn05193_c)
   H2O [cytosol] + ATP [cytosol] + Butyro-betaine [extracellular] → ADP [cytosol] + Phosphate [cytosol] + H+ [cytosol] + Butyro-betaine [cytosol]
   Genes: (47715__SBML_DOTZSBML_DOT__peg_._108 or 47715__SBML_DOTZSBML_DOT__peg_._2570) and (47715__SBML_DOTZSBML_DOT__peg_._109 or 47715__SBML_DOTZSBML_DOT__peg_._2570) and (47715__SBML_DOTZSBML_DOT__peg_._110 or 47715__SBML_DOTZSBML_DOT__peg_._2569)

48. Gly-Cys ABC transporters (rxn12848_c), EC 3.A.1.5.-
   H2O [cytosol] + ATP [cytosol] + Gly-Cys [extracellular] → ADP [cytosol] + Phosphate [cytosol] + H+ [cytosol] + Gly-Cys [cytosol]
   Genes: (47715__SBML_DOTZSBML_DOT__peg_._17 or 47715__SBML_DOTZSBML_DOT__peg_._2068 or 47715__SBML_DOTZSBML_DOT__peg_._864) or (47715__SBML_DOTZSBML_DOT__peg_._19 or 47715__SBML_DOTZSBML_DOT__peg_._2065 or 47715__SBML_DOTZSBML_DOT__peg_._862) or (47715__SBML_DOTZSBML_DOT__peg_._18 or 47715__SBML_DOTZSBML_DOT__peg_._2067 or 47715__SBML_DOTZSBML_DOT__peg_._865) or (47715__SBML_DOTZSBML_DOT__peg_._1328 or 47715__SBML_DOTZSBML_DOT__peg_._1633 or 47715__SBML_DOTZSBML_DOT__peg_._1802 or 47715__SBML_DOTZSBML_DOT__peg_._21 or 47715__SBML_DOTZSBML_DOT__peg_._2747 or 47715__SBML_DOTZSBML_DOT__peg_._2748 or 47715__SBML_DOTZSBML_DOT__peg_._2749 or 47715__SBML_DOTZSBML_DOT__peg_._861)

49. Xanthine ion-coupled transport (rxn05202_c), EC 2.A.40.-.-
   H+ [extracellular] + XAN [extracellular] ⇌ H+ [cytosol] + XAN [cytosol]
   Genes: 47715__SBML_DOTZSBML_DOT__peg_._1230

50. oligopeptide-transporting ATPase (rxn05547_c), EC 3.6.3.23, 3.A.1.5.-
   H2O [cytosol] + ATP [cytosol] + Gly-Gln [extracellular] → ADP [cytosol] + Phosphate [cytosol] + H+ [cytosol] + Gly-Gln [cytosol]
   Genes: (47715__SBML_DOTZSBML_DOT__peg_._17 or 47715__SBML_DOTZSBML_DOT__peg_._2068 or 47715__SBML_DOTZSBML_DOT__peg_._864) or (47715__SBML_DOTZSBML_DOT__peg_._19 or 47715__SBML_DOTZSBML_DOT__peg_._2065 or 47715__SBML_DOTZSBML_DOT__peg_._862) or (47715__SBML_DOTZSBML_DOT__peg_._18 or 47715__SBML_DOTZSBML_DOT__peg_._2067 or 47715__SBML_DOTZSBML_DOT__peg_._865) or (47715__SBML_DOTZSBML_DOT__peg_._1328 or 47715__SBML_DOTZSBML_DOT__peg_._1633 or 47715__SBML_DOTZSBML_DOT__peg_._1802 or 47715__SBML_DOTZSBML_DOT__peg_._21 or 47715__SBML_DOTZSBML_DOT__peg_._2747 or 47715__SBML_DOTZSBML_DOT__peg_._2748 or 47715__SBML_DOTZSBML_DOT__peg_._2749 or 47715__SBML_DOTZSBML_DOT__peg_._861)